Nitrogen metabolism in Enterococcus pallens ATCC BAA 351
Subsystem of EMBL GEMs Enterococcus pallens ATCC BAA 351, a genome-scale metabolic model of Enterococcus pallens ATCC BAA 351. It holds 4 reactions and 8 genes.
The model file names no subsystems; reactions are grouped by the subsystem or pathway that their identifiers have in BiGG, VMH, KEGG or MetaCyc, so a group may be only a fragment of its pathway.

1. Allantoinase (ALLTN), EC 3.5.2.5
   Allantoin + H2O => Allantoate + H+  (cytosol)
   Genes: WP_010757298.1 or WP_010757436.1 or WP_010759472.1

2. Carbamate kinase (CBMKr), EC 2.7.2.2
   ATP + CO2 + Ammonium <=> ADP + Carbamoyl phosphate + 2 H+  (cytosol)
   Genes: WP_010755160.1 or WP_010755395.1 or WP_010757279.1 or WP_010757590.1

3. Nitrite Reductase (Ubiquinole-8, periplasm) (NTRIR3pp)
   3 Ubiquinol-8 [cytosol] + 2 H+ [periplasm] + Nitrite [periplasm] => 3 Ubiquinone-8 [cytosol] + 2 H2O [periplasm] + Ammonium [periplasm]

4. Ureidoglycolate hydrolase (UGLYCH), EC 3.5.3.19
   2 H+ + H2O + (-)-Ureidoglycolate => CO2 + Glyoxylate + 2 Ammonium  (cytosol)
   Genes: WP_010757300.1